A KEGG organism pathway
Organism: Thalassobaculum sp. OXR-137 (Prokaryotes > Bacteria > Alphaproteobacteria > Thalassobaculum) (part 2 of 3)
The steps and any description are KEGG's general ones. This genome's genes are matched to them by orthology.

Reaction sequence 18 (genes listed for only part of it)
2. 4-Phospho-L-aspartate <=> L-Aspartate 4-semialdehyde. Reaction R02291 (T8K17_06010), as in step 2 of reaction sequence 9.
3. L-Aspartate 4-semialdehyde <=> (2S,4S)-4-Hydroxy-2,3,4,5-tetrahydrodipicolinate. L-Aspartate 4-semialdehyde + Pyruvate <=> (2S,4S)-4-Hydroxy-2,3,4,5-tetrahydrodipicolinate + H2O (R10147, EC 4.3.3.7). Catalysed by 4-hydroxy-tetrahydrodipicolinate synthase: T8K17_03190, T8K17_03620, T8K17_05370, T8K17_05780, dapA (T8K17_17480).
4. (2S,4S)-4-Hydroxy-2,3,4,5-tetrahydrodipicolinate <=> 2,3,4,5-Tetrahydrodipicolinate. 2,3,4,5-Tetrahydrodipicolinate + NAD+ + H2O <=> (2S,4S)-4-Hydroxy-2,3,4,5-tetrahydrodipicolinate + NADH + H+ (R04198, EC 1.17.1.8). Catalysed by 4-hydroxy-tetrahydrodipicolinate reductase: dapB (T8K17_05260). Alternatively: 2,3,4,5-Tetrahydrodipicolinate + NADP+ + H2O <=> (2S,4S)-4-Hydroxy-2,3,4,5-tetrahydrodipicolinate + NADPH + H+ (R04199, EC 1.17.1.8). Catalysed by 4-hydroxy-tetrahydrodipicolinate reductase: dapB.
5. 2,3,4,5-Tetrahydrodipicolinate <=> LL-2,6-Diaminoheptanedioate. Reaction R07613. No gene is listed for this step.
6. LL-2,6-Diaminoheptanedioate <=> meso-2,6-Diaminoheptanedioate (R02735, EC 5.1.1.7). Catalysed by diaminopimelate epimerase: dapF (T8K17_02890).
7. meso-2,6-Diaminoheptanedioate <=> L-Lysine. meso-2,6-Diaminoheptanedioate <=> L-Lysine + CO2 (R00451, EC 4.1.1.20). Catalysed by diaminopimelate decarboxylase: lysA (T8K17_14900).

Reaction sequence 19 (genes listed for only part of it)
1. Chorismate <=> 4-Hydroxybenzoate. Reaction R01302. No gene is listed for this step.
2. 4-Hydroxybenzoate + all-trans-Polyprenyl diphosphate <=> 4-Hydroxy-3-polyprenylbenzoate. all-trans-Polyprenyl diphosphate + 4-Hydroxybenzoate <=> 4-Hydroxy-3-polyprenylbenzoate + Diphosphate (R05000, EC 2.5.1.39). Catalysed by 4-hydroxybenzoate polyprenyltransferase: ubiA (T8K17_05915).
3. 4-Hydroxy-3-polyprenylbenzoate <=> 2-Polyprenylphenol. Reaction R04985. No gene is listed for this step.
4. 2-Polyprenylphenol <=> 2-Polyprenyl-6-hydroxyphenol. Reaction R08768. No gene is listed for this step.
5. 2-Polyprenyl-6-hydroxyphenol <=> 2-Polyprenyl-6-methoxyphenol. 2-Polyprenyl-6-hydroxyphenol + S-Adenosyl-L-methionine <=> 2-Polyprenyl-6-methoxyphenol + S-Adenosyl-L-homocysteine (R08769, EC 2.1.1.222). Catalysed by 2-polyprenyl-6-hydroxyphenyl methylase / 3-demethylubiquinone-9 3-methyltransferase: ubiG (T8K17_09155).
6. 2-Polyprenyl-6-methoxyphenol <=> 2-Methoxy-6-all-trans-polyprenyl-1,4-benzoquinol. 2-Polyprenyl-6-methoxyphenol + Oxygen <=> 2-Methoxy-6-all-trans-polyprenyl-1,4-benzoquinol + H2O (R12658, EC 1.14.13.-). Catalysed by 2-octaprenyl-6-methoxyphenol hydroxylase: T8K17_04350.
7. 2-Methoxy-6-all-trans-polyprenyl-1,4-benzoquinol <=> 5-Methoxy-2-methyl-3-(all-trans-polyprenyl)benzene-1,4-diol. S-Adenosyl-L-methionine + 2-Methoxy-6-all-trans-polyprenyl-1,4-benzoquinol <=> S-Adenosyl-L-homocysteine + 5-Methoxy-2-methyl-3-(all-trans-polyprenyl)benzene-1,4-diol (R09737, EC 2.1.1.201). Catalysed by demethylmenaquinone methyltransferase / 2-methoxy-6-polyprenyl-1,4-benzoquinol methylase: ubiE (T8K17_04245).
8. 5-Methoxy-2-methyl-3-(all-trans-polyprenyl)benzene-1,4-diol <=> 3-Demethylubiquinol. 5-Methoxy-2-methyl-3-(all-trans-polyprenyl)benzene-1,4-diol + Reduced acceptor + Oxygen <=> 3-Demethylubiquinol + Acceptor + H2O (R12067, EC 1.14.99.60). Catalysed by 3-demethoxyubiquinol 3-hydroxylase: T8K17_06455.
9. 3-Demethylubiquinol <=> Ubiquinol. S-Adenosyl-L-methionine + 3-Demethylubiquinol <=> S-Adenosyl-L-homocysteine + Ubiquinol (R12657, EC 2.1.1.64). Catalysed by 2-polyprenyl-6-hydroxyphenyl methylase / 3-demethylubiquinone-9 3-methyltransferase: ubiG.

Reaction sequence 20 (genes listed for only part of it)
1. Ammonia <=> L-Glutamine. ATP + L-Glutamate + Ammonia <=> ADP + Orthophosphate + L-Glutamine (R00253, EC 6.3.1.2). Catalysed by glutamine synthetase: T8K17_10065, glnA (T8K17_17100), T8K17_22145, T8K17_22160.
2. L-Glutamine <=> Carbamoyl phosphate. 2 ATP + L-Glutamine + HCO3- + H2O <=> 2 ADP + Orthophosphate + L-Glutamate + Carbamoyl phosphate (R00575, EC 6.3.5.5). Catalysed by carbamoyl-phosphate synthase large subunit: carB (T8K17_10335); carbamoyl-phosphate synthase small subunit: carA (T8K17_10330).
3. Carbamoyl phosphate <=> L-Citrulline. Carbamoyl phosphate + L-Ornithine <=> Orthophosphate + L-Citrulline (R01398, EC 2.1.3.3). Catalysed by ornithine carbamoyltransferase: argF (T8K17_12215).
4. L-Citrulline <=> N-(L-Arginino)succinate. ATP + L-Citrulline + L-Aspartate <=> AMP + Diphosphate + N-(L-Arginino)succinate (R01954, EC 6.3.4.5). Catalysed by argininosuccinate synthase: T8K17_02755.
5. N-(L-Arginino)succinate <=> L-Arginine. N-(L-Arginino)succinate <=> Fumarate + L-Arginine (R01086, EC 4.3.2.1). Catalysed by argininosuccinate lyase: argH (T8K17_02230).
6. L-Arginine <=> CO2 + Ammonia. Reaction R13308. No gene is listed for this step.

Reaction sequence 21 (genes listed for only part of it)
1. D-Glucose 1-phosphate <=> ADP-glucose. ATP + D-Glucose 1-phosphate <=> Diphosphate + ADP-glucose (R00948, EC 2.7.7.27). Catalysed by glucose-1-phosphate adenylyltransferase: glgC (T8K17_19990).
2. ADP-glucose <=> Amylose. ADP-glucose + Amylose <=> ADP + Amylose (R02421, EC 2.4.1.21). Catalysed by starch synthase: glgA (T8K17_19985).
3. Amylose <=> Starch (R02110, EC 2.4.1.18). Catalysed by 1,4-alpha-glucan branching enzyme: glgB (T8K17_24040).
4. Starch <=> Maltodextrin. Starch + n H2O <=> (n+1) Maltodextrin (R11261, EC 3.2.1.68). Catalysed by isoamylase: glgX (T8K17_24055).
5. Maltodextrin <=> 1-alpha-D-[(1->4)-alpha-D-Glucosyl](n-1)-alpha-D-glucopyranoside. Reaction R01824. No gene is listed for this step.
6. 1-alpha-D-[(1->4)-alpha-D-Glucosyl](n-1)-alpha-D-glucopyranoside <=> alpha,alpha-Trehalose. Reaction R11256. No gene is listed for this step.

Reaction sequence 22 (genes listed for only part of it)
1. L-Valine <=> 3-Methyl-2-oxobutanoic acid. Reaction R01214 (T8K17_10205, T8K17_12945, T8K17_13445, T8K17_17655), as in step 5 of reaction sequence 1.
2. 3-Methyl-2-oxobutanoic acid <=> 2-Dehydropantoate. Reaction R01226. No gene is listed for this step.
3. 2-Dehydropantoate <=> (R)-Pantoate. (R)-Pantoate + NADP+ <=> 2-Dehydropantoate + NADPH + H+ (R02472, EC 1.1.1.169). Catalysed by 2-dehydropantoate 2-reductase: T8K17_01060, T8K17_03960, T8K17_08015, T8K17_17190, T8K17_20100.
4. New starting compound: L-Aspartate <=> beta-Alanine. Reaction R00489. No gene is listed for this step.
5. (R)-Pantoate + beta-Alanine <=> Pantothenate. ATP + (R)-Pantoate + beta-Alanine <=> AMP + Diphosphate + Pantothenate (R02473, EC 6.3.2.1). Catalysed by pantoate--beta-alanine ligase: T8K17_01315, panC (T8K17_10625).

Further reactions
- 3-Oxo-OPC8-CoA <=> OPC6-CoA. OPC6-CoA + Acetyl-CoA <=> CoA + 3-Oxo-OPC8-CoA (R07891, EC 2.3.1.16). Catalysed by acetyl-CoA acyltransferase: T8K17_20015.
- 3-Oxo-OPC6-CoA <=> OPC4-CoA. OPC4-CoA + Acetyl-CoA <=> CoA + 3-Oxo-OPC6-CoA (R07895, EC 2.3.1.16). Catalysed by acetyl-CoA acyltransferase: T8K17_20015.
- 3-Oxo-OPC4-CoA <=> (+)-7-Isojasmonic acid CoA. (+)-7-Isojasmonic acid CoA + Acetyl-CoA <=> CoA + 3-Oxo-OPC4-CoA (R07899, EC 2.3.1.16). Catalysed by acetyl-CoA acyltransferase: T8K17_20015.
- Acetyl-CoA <=> Acetoacetyl-CoA. 2 Acetyl-CoA <=> CoA + Acetoacetyl-CoA (R00238, EC 2.3.1.16, 2.3.1.9). Catalysed by acetyl-CoA C-acetyltransferase: T8K17_00765, T8K17_02290, T8K17_10010, T8K17_20015.
- (5S,6S)-6-Amino-5-hydroxycyclohexa-1,3-diene-1-carboxylate <=> (1R,6S)-6-Amino-5-oxocyclohex-2-ene-1-carboxylate (R09707, EC 5.3.3.17). Catalysed by trans-2,3-dihydro-3-hydroxyanthranilate isomerase: T8K17_06100, T8K17_06105.
- 5-Methylphenazine-1-carboxylate <=> Pyocyanine. 5-Methylphenazine-1-carboxylate + NADH + Oxygen <=> Pyocyanine + NAD+ + CO2 + H2O (R11346, EC 1.14.13.218). Catalysed by 5-methylphenazine-1-carboxylate 1-monooxygenase: T8K17_06075, T8K17_21600.
- 2-Succinylbenzoyl-CoA <=> 1,4-Dihydroxy-2-naphthoyl-CoA. 2-Succinylbenzoyl-CoA <=> 1,4-Dihydroxy-2-naphthoyl-CoA + H2O (R07263, EC 4.1.3.36). Catalysed by naphthoate synthase: T8K17_17425.
- Demethylmenaquinol <=> Menaquinol. Demethylmenaquinol + S-Adenosyl-L-methionine <=> Menaquinol + S-Adenosyl-L-homocysteine (R09736, EC 2.1.1.163). Catalysed by demethylmenaquinone methyltransferase / 2-methoxy-6-polyprenyl-1,4-benzoquinol methylase: ubiE.
- 3,4-Dihydroxy-L-phenylalanine <=> 4,5-seco-Dopa. 3,4-Dihydroxy-L-phenylalanine + Oxygen <=> 4,5-seco-Dopa (R08836, EC 1.13.11.-). Catalysed by 4,5-DOPA dioxygenase extradiol: T8K17_10250.
- D-Fructose 6-phosphate <=> D-Mannose 6-phosphate. D-Mannose 6-phosphate <=> D-Fructose 6-phosphate (R00772, EC 5.3.1.8). Catalysed by mannose-1-phosphate guanylyltransferase / mannose-6-phosphate isomerase: T8K17_08605.
- D-Mannose 6-phosphate <=> D-Mannose 1-phosphate (R01818, EC 5.4.2.8). Catalysed by phosphomannomutase: T8K17_10965.
- D-Mannose 1-phosphate <=> GDP-mannose. GTP + D-Mannose 1-phosphate <=> Diphosphate + GDP-mannose (R00885, EC 2.7.7.13). Catalysed by mannose-1-phosphate guanylyltransferase / mannose-6-phosphate isomerase: T8K17_08605.
- Isopenicillin N <=> Penicillin N (R04147, EC 5.1.1.17). Catalysed by isopenicillin-N epimerase: T8K17_17400.
- Glycine <=> 5-Aminolevulinate. Succinyl-CoA + Glycine <=> 5-Aminolevulinate + CoA + CO2 (R00830, EC 2.3.1.37). Catalysed by 5-aminolevulinate synthase: hemA (T8K17_11815), hemA (T8K17_16690).
- Indoleglycerol phosphate <=> Indole. Indoleglycerol phosphate <=> Indole + D-Glyceraldehyde 3-phosphate (R02340, EC 4.2.1.20). Catalysed by tryptophan synthase alpha chain: trpA; tryptophan synthase beta chain: trpB.
- L-Methionine <=> S-Adenosyl-L-methionine. Orthophosphate + Diphosphate + S-Adenosyl-L-methionine <=> ATP + L-Methionine + H2O (R00177, EC 2.5.1.6). Catalysed by S-adenosylmethionine synthetase: metK (T8K17_03150), metK (T8K17_05495).
- L-Tryptophan <=> Tryptamine. L-Tryptophan <=> Tryptamine + CO2 (R00685, EC 4.1.1.105, 4.1.1.28). Catalysed by aromatic-L-amino-acid/L-tryptophan decarboxylase: T8K17_17270.
- gamma-Carotene <=> 1'-Hydroxy-gamma-carotene. gamma-Carotene + H2O <=> 1'-Hydroxy-gamma-carotene (R07516, EC 4.2.1.131). Catalysed by carotenoid 1,2-hydratase: T8K17_11740.
- 1'-Hydroxy-1',2'-dihydro-beta,psi-caroten-4'-one <=> Thiothece-474. 1'-Hydroxy-1',2'-dihydro-beta,psi-caroten-4'-one + S-Adenosyl-L-methionine <=> Thiothece-474 + S-Adenosyl-L-homocysteine (R12753, EC 2.1.1.210). Catalysed by demethylspheroidene O-methyltransferase: T8K17_11755.
- Prephenate <=> Phenylpyruvate. Prephenate <=> Phenylpyruvate + H2O + CO2 (R01373, EC 4.2.1.51). Catalysed by prephenate dehydratase: T8K17_02985.
- Phenylpyruvate <=> L-Phenylalanine. L-Phenylalanine + 2-Oxoglutarate <=> Phenylpyruvate + L-Glutamate (R00694, EC 2.6.1.1, 2.6.1.9). Catalysed by aspartate aminotransferase: T8K17_11640; histidinol-phosphate aminotransferase: hisC.
- L-Arogenate <=> L-Tyrosine. L-Arogenate + NAD+ <=> L-Tyrosine + CO2 + NADH + H+ (R00732, EC 1.3.1.43). Catalysed by cyclohexadieny/prephenate dehydrogenase: T8K17_04480.
- L-Arogenate <=> L-Phenylalanine. L-Arogenate <=> L-Phenylalanine + H2O + CO2 (R00691, EC 4.2.1.51). Catalysed by prephenate dehydratase: T8K17_02985.
- 3-Dehydroshikimate <=> 3,4-Dihydroxybenzoate. 3-Dehydroshikimate <=> 3,4-Dihydroxybenzoate + H2O (R01627, EC 4.2.1.118). Catalysed by 3-dehydroshikimate dehydratase: T8K17_09315.
- L-Glutamate + L-Cysteine => gamma-L-Glutamyl-L-cysteine. ATP + L-Glutamate + L-Cysteine <=> ADP + Orthophosphate + gamma-L-Glutamyl-L-cysteine (R00894, EC 6.3.2.2). Catalysed by glutamate---cysteine ligase: T8K17_03555.
- trans,trans-Farnesyl diphosphate <=> di-trans,poly-cis-Undecaprenyl diphosphate. trans,trans-Farnesyl diphosphate + 8 Isopentenyl diphosphate <=> di-trans,poly-cis-Undecaprenyl diphosphate + 8 Diphosphate (R06447, EC 2.5.1.31). Catalysed by undecaprenyl diphosphate synthase: T8K17_16550.
- trans,trans-Farnesyl diphosphate <=> all-trans-Octaprenyl diphosphate. trans,trans-Farnesyl diphosphate + 5 Isopentenyl diphosphate <=> all-trans-Octaprenyl diphosphate + 5 Diphosphate (R09248, EC 2.5.1.90). Catalysed by octaprenyl-diphosphate synthase: T8K17_10720.
- Acyl-carrier protein + Malonyl-CoA <=> Malonyl-[acyl-carrier protein]. Malonyl-CoA + Acyl-carrier protein <=> CoA + Malonyl-[acyl-carrier protein] (R01626, EC 2.3.1.39). Catalysed by [acyl-carrier-protein] S-malonyltransferase: fabD (T8K17_20770).
- Acetyl-CoA <=> Malonyl-CoA. ATP + Acetyl-CoA + HCO3- <=> ADP + Orthophosphate + Malonyl-CoA (R00742, EC 6.4.1.2). Catalysed by acetyl-CoA carboxylase, biotin carboxylase subunit: accC (T8K17_23850); acetyl-CoA carboxylase carboxyl transferase subunit alpha: T8K17_01355; acetyl-CoA carboxylase carboxyl transferase subunit beta: accD (T8K17_09220); acetyl-CoA carboxylase biotin carboxyl carrier protein: accB (T8K17_23845).
- Acetaldehyde <=> Acetate. Acetaldehyde + NAD+ + H2O <=> Acetate + NADH + H+ (R00710, EC 1.2.1.3). Catalysed by aldehyde dehydrogenase (NAD+): T8K17_07250, T8K17_17595.
- Acetate <=> Acetyl-CoA. ATP + Acetate + CoA <=> AMP + Diphosphate + Acetyl-CoA (R00235, EC 6.2.1.1). Catalysed by acetyl-CoA synthetase: T8K17_07385, T8K17_09065, acs (T8K17_12200).
- Propanoyl-CoA + Acetyl-CoA <=> 2-Methylacetoacetyl-CoA. Propanoyl-CoA + Acetyl-CoA <=> CoA + 2-Methylacetoacetyl-CoA (R00927, EC 2.3.1.16). Catalysed by acetyl-CoA acyltransferase: T8K17_20015.
- Malonyl-CoA <=> Dodecanoyl-[acyl-carrier protein]. Malonyl-CoA + Acetyl-CoA <=> Dodecanoyl-[acyl-carrier protein] (R11671). Catalysed by 3-oxoacyl-[acyl-carrier protein] reductase: T8K17_01115, T8K17_01200, T8K17_14615, fabG (T8K17_14665), T8K17_20285, T8K17_20475, fabG (T8K17_20765); enoyl-[acyl-carrier protein] reductase I: T8K17_05880, fabI (T8K17_08005), fabI (T8K17_13615); [acyl-carrier-protein] S-malonyltransferase: fabD.
- L-Aspartate <=> Oxaloacetate. L-Aspartate + 2-Oxoglutarate <=> Oxaloacetate + L-Glutamate (R00355, EC 2.6.1.1). Catalysed by aspartate aminotransferase: T8K17_11640.
- Oxaloacetate <=> Phosphoenolpyruvate. ATP + Oxaloacetate <=> ADP + Phosphoenolpyruvate + CO2 (R00341, EC 4.1.1.49). Catalysed by phosphoenolpyruvate carboxykinase (ATP): T8K17_04595.
- Pyruvate <=> Phosphoenolpyruvate. ATP + Pyruvate <=> ADP + Phosphoenolpyruvate (R00200, EC 2.7.1.40). Catalysed by pyruvate kinase: pyk (T8K17_10030).
- Pyruvate <=> Acetyl-CoA. Pyruvate + CoA + NAD+ <=> Acetyl-CoA + CO2 + NADH + H+ (R00209, EC 1.2.1.104). Catalysed by pyruvate dehydrogenase E1 component subunit alpha: pdhA (T8K17_18620); pyruvate dehydrogenase E1 component subunit beta: T8K17_18615; pyruvate dehydrogenase E1 component: T8K17_21025; dihydrolipoyl dehydrogenase: lpdA; pyruvate dehydrogenase E2 component (dihydrolipoyllysine-residue acetyltransferase): T8K17_18610.
- Sinapyl alcohol <=> Syringyl lignin (R03919, EC 1.11.1.21). Catalysed by catalase-peroxidase: katG (T8K17_22380).
- 3,4-Dihydroxy-L-phenylalanine <=> Dopamine. 3,4-Dihydroxy-L-phenylalanine <=> Dopamine + CO2 (R02080, EC 4.1.1.28). Catalysed by aromatic-L-amino-acid/L-tryptophan decarboxylase: T8K17_17270.
- L-Tyrosine <=> 3-(4-Hydroxyphenyl)pyruvate. L-Tyrosine + 2-Oxoglutarate <=> 3-(4-Hydroxyphenyl)pyruvate + L-Glutamate (R00734, EC 2.6.1.1, 2.6.1.9). Catalysed by aspartate aminotransferase: T8K17_11640; histidinol-phosphate aminotransferase: hisC.
- L-Tyrosine <=> Tyramine. L-Tyrosine <=> Tyramine + CO2 (R00736, EC 4.1.1.28). Catalysed by aromatic-L-amino-acid/L-tryptophan decarboxylase: T8K17_17270.
- Coniferyl alcohol <=> Guaiacyl lignin (R02596, EC 1.11.1.21). Catalysed by catalase-peroxidase: katG.
- 4-Coumaryl alcohol <=> p-Hydroxyphenyl lignin (R04007, EC 1.11.1.21). Catalysed by catalase-peroxidase: katG.
- Geranylgeranyl diphosphate <=> Phytyl diphosphate. Geranylgeranyl diphosphate + 3 H+ + 3 NADPH <=> Phytyl diphosphate + 3 NADP+ (R02063, EC 1.3.1.83). Catalysed by geranylgeranyl diphosphate/geranylgeranyl-bacteriochlorophyllide a reductase: T8K17_11905.
- all-trans-Neurosporene <=> Chloroxanthin. all-trans-Neurosporene + H2O <=> Chloroxanthin (R07532, EC 4.2.1.131). Catalysed by carotenoid 1,2-hydratase: T8K17_11740.
- Chloroxanthin <=> 3,4-Dihydrospheroidene. Chloroxanthin + S-Adenosyl-L-methionine <=> 3,4-Dihydrospheroidene + S-Adenosyl-L-homocysteine (R07533, EC 2.1.1.210). Catalysed by demethylspheroidene O-methyltransferase: T8K17_11755.
- Chloroxanthin <=> Demethylspheroidene (R07534, EC 1.3.99.27). Catalysed by 1-hydroxycarotenoid 3,4-desaturase: crtI.
- Demethylspheroidene <=> Spheroidene. Demethylspheroidene + S-Adenosyl-L-methionine <=> Spheroidene + S-Adenosyl-L-homocysteine (R07535, EC 2.1.1.210). Catalysed by demethylspheroidene O-methyltransferase: T8K17_11755.
- Spheroidene <=> Hydroxyspheroidene. Spheroidene + H2O <=> Hydroxyspheroidene (R07536, EC 4.2.1.131). Catalysed by carotenoid 1,2-hydratase: T8K17_11740.
- Spheroidenone <=> Hydroxyspheroidenone. Spheroidenone + H2O <=> Hydroxyspheroidenone (R07539, EC 4.2.1.131). Catalysed by carotenoid 1,2-hydratase: T8K17_11740.
- Dimethylallyl diphosphate <=> tRNA containing 6-isopentenyladenosine. Dimethylallyl diphosphate + tRNA adenine <=> Diphosphate + tRNA containing 6-isopentenyladenosine (R01122, EC 2.5.1.75). Catalysed by tRNA dimethylallyltransferase: miaA (T8K17_00590).
- Dimethylallyl diphosphate <=> 1-Hydroxy-2-methyl-2-butenyl 4-diphosphate. Dimethylallyl diphosphate + 2 Oxidized ferredoxin + H2O <=> 1-Hydroxy-2-methyl-2-butenyl 4-diphosphate + 2 Reduced ferredoxin + 2 H+ (R08210, EC 1.17.7.4). Catalysed by 4-hydroxy-3-methylbut-2-en-1-yl diphosphate reductase: ispH.
- Menaquinone <=> Menaquinol. Menaquinone + H+ + NADH <=> Menaquinol + NAD+ (R02964, EC 1.6.5.2). Catalysed by NAD(P)H dehydrogenase (quinone): T8K17_19185; NAD(P)H dehydrogenase (quinone): wrbA (T8K17_12530).
- Phenazine-1-carboxylate <=> 1-Hydroxyphenazine. Phenazine-1-carboxylate + NADH + Oxygen + H+ <=> 1-Hydroxyphenazine + NAD+ + CO2 + H2O (R11578, EC 1.14.13.218). Catalysed by 5-methylphenazine-1-carboxylate 1-monooxygenase: T8K17_06075, T8K17_21600.
- Phylloquinol <=> Phylloquinone. Phylloquinone + NADH + H+ <=> Phylloquinol + NAD+ (R03816, EC 1.6.5.2). Catalysed by NAD(P)H dehydrogenase (quinone): T8K17_19185; NAD(P)H dehydrogenase (quinone): wrbA.
- Diacetyl <=> (S)-Acetoin. Diacetyl + NADH + H+ <=> (S)-Acetoin + NAD+ (R09078, EC 1.1.1.304). Catalysed by meso-butanediol dehydrogenase / (S,S)-butanediol dehydrogenase / diacetyl reductase: T8K17_00135.
- 2-Oxoglutarate <=> (R)-2-Hydroxybutane-1,2,4-tricarboxylate. Acetyl-CoA + H2O + 2-Oxoglutarate <=> (R)-2-Hydroxybutane-1,2,4-tricarboxylate + CoA (R00271, EC 2.3.3.14). Catalysed by homocitrate synthase: T8K17_00425.
- 2-Oxoglutarate <=> Succinyl-CoA. 2-Oxoglutarate + CoA + NAD+ <=> Succinyl-CoA + CO2 + NADH + H+ (R08549, EC 1.2.1.105). Catalysed by 2-oxoglutarate dehydrogenase E1 component: T8K17_04640, T8K17_24390; dihydrolipoyl dehydrogenase: lpdA; 2-oxoglutarate dehydrogenase E2 component (dihydrolipoamide succinyltransferase): odhB (T8K17_04645).
- L-Glutamate <=> 2-Oxoglutarate. 2 L-Glutamate + NADP+ <=> L-Glutamine + 2-Oxoglutarate + NADPH + H+ (R00114, EC 1.4.1.13). Catalysed by glutamate synthase (NADPH) large chain: gltB (T8K17_03450); glutamate synthase (NADPH) small chain: T8K17_03455.
- L-Glutamate <=> L-Glutamyl 5-phosphate. ATP + L-Glutamate <=> ADP + L-Glutamyl 5-phosphate (R00239, EC 2.7.2.11). Catalysed by glutamate 5-kinase: proB (T8K17_02570).
- L-Glutamate <=> N-Acetyl-L-glutamate. Acetyl-CoA + L-Glutamate <=> CoA + N-Acetyl-L-glutamate (R00259, EC 2.3.1.1). Catalysed by glutamate N-acetyltransferase / amino-acid N-acetyltransferase: argJ (T8K17_08060).
- N-Acetyl-L-glutamate <=> N-Acetyl-L-glutamate 5-phosphate. ATP + N-Acetyl-L-glutamate <=> ADP + N-Acetyl-L-glutamate 5-phosphate (R02649, EC 2.7.2.8). Catalysed by acetylglutamate kinase: argB (T8K17_02150).
- L-Glutamate + L-Aspartate 4-semialdehyde <=> 2-Oxoglutarate + L-2,4-Diaminobutanoate (R06977, EC 2.6.1.76). Catalysed by diaminobutyrate-2-oxoglutarate transaminase: ectB (T8K17_15620).
- Uroporphyrinogen I <=> Coproporphyrinogen I. Uroporphyrinogen I <=> Coproporphyrinogen I + 4 CO2 (R04972, EC 4.1.1.37). Catalysed by uroporphyrinogen decarboxylase: hemE.
- Protoporphyrin <=> Magnesium protoporphyrin. ATP + Protoporphyrin + Magnesium cation + H2O <=> ADP + Orthophosphate + Magnesium protoporphyrin + 2 H+ (R03877, EC 6.6.1.1). Catalysed by magnesium chelatase subunit H: T8K17_11865; magnesium chelatase subunit D: T8K17_11710; magnesium chelatase subunit I: bchI (T8K17_11705).
- Magnesium protoporphyrin <=> Magnesium protoporphyrin monomethyl ester. S-Adenosyl-L-methionine + Magnesium protoporphyrin <=> S-Adenosyl-L-homocysteine + Magnesium protoporphyrin monomethyl ester (R04237, EC 2.1.1.11). Catalysed by magnesium-protoporphyrin O-methyltransferase: bchM (T8K17_11855).
- Magnesium protoporphyrin monomethyl ester <=> 13(1)-Hydroxy-magnesium-protoporphyrin IX 13-monomethyl ester. Magnesium protoporphyrin monomethyl ester + NADPH + H+ + Oxygen <=> 13(1)-Hydroxy-magnesium-protoporphyrin IX 13-monomethyl ester + NADP+ + H2O (R06265, EC 1.14.13.81). Catalysed by magnesium-protoporphyrin IX monomethyl ester (oxidative) cyclase: acsF (T8K17_11825).
- 13(1)-Hydroxy-magnesium-protoporphyrin IX 13-monomethyl ester <=> 13(1)-Oxo-magnesium-protoporphyrin IX 13-monomethyl ester. 13(1)-Hydroxy-magnesium-protoporphyrin IX 13-monomethyl ester + NADPH + H+ + Oxygen <=> 13(1)-Oxo-magnesium-protoporphyrin IX 13-monomethyl ester + NADP+ + 2 H2O (R06266, EC 1.14.13.81). Catalysed by magnesium-protoporphyrin IX monomethyl ester (oxidative) cyclase: acsF.
- 13(1)-Oxo-magnesium-protoporphyrin IX 13-monomethyl ester <=> Divinylprotochlorophyllide. 13(1)-Oxo-magnesium-protoporphyrin IX 13-monomethyl ester + NADPH + H+ + Oxygen <=> Divinylprotochlorophyllide + NADP+ + 2 H2O (R06267, EC 1.14.13.81). Catalysed by magnesium-protoporphyrin IX monomethyl ester (oxidative) cyclase: acsF.
- Heme <=> Heme O. Heme + H2O + trans,trans-Farnesyl diphosphate <=> Heme O + Diphosphate (R07411, EC 2.5.1.141). Catalysed by heme o synthase: T8K17_05955.
- Heme O <=> Heme A. Heme O + H2O + 2 Acceptor <=> Heme A + 2 Reduced acceptor (R07412, EC 1.17.99.9). Catalysed by heme a synthase: T8K17_24110.
- Heme <=> Biliverdin-IX-delta. Heme + 3 Reduced acceptor + 3 Oxygen <=> Biliverdin-IX-delta + CO + Fe2+ + 3 Acceptor + 3 H2O (R11816, EC 1.14.99.58). Catalysed by heme oxygenase (biliverdin-IX-beta and delta-forming): T8K17_09085.
- 3-Phospho-D-glycerate <=> 3-Phospho-D-glyceroyl phosphate. ATP + 3-Phospho-D-glycerate <=> ADP + 3-Phospho-D-glyceroyl phosphate (R01512, EC 2.7.2.3). Catalysed by phosphoglycerate kinase: T8K17_04590.
- 3-Phospho-D-glycerate <=> 3-Phosphonooxypyruvate. 3-Phospho-D-glycerate + NAD+ <=> 3-Phosphonooxypyruvate + NADH + H+ (R01513, EC 1.1.1.95). Catalysed by D-3-phosphoglycerate dehydrogenase / 2-oxoglutarate reductase: serA (T8K17_01025), T8K17_19100, serA (T8K17_25080).
- L-Serine <=> Pyruvate. L-Serine <=> Pyruvate + Ammonia (R00220, EC 4.3.1.17, 4.3.1.19). Catalysed by L-serine dehydratase: T8K17_22000; threonine dehydratase: T8K17_06090, T8K17_17575, T8K17_24365.
- L-Serine <=> O-Phospho-L-serine. O-Phospho-L-serine + H2O <=> L-Serine + Orthophosphate (R00582, EC 3.1.3.3). Catalysed by phosphoserine phosphatase: serB (T8K17_00595).
- O-Phospho-L-serine <=> 3-Phosphonooxypyruvate. O-Phospho-L-serine + 2-Oxoglutarate <=> 3-Phosphonooxypyruvate + L-Glutamate (R04173, EC 2.6.1.52). Catalysed by phosphoserine aminotransferase: T8K17_25085.
- L-Serine <=> L-Cysteine. L-Serine + Hydrogen sulfide <=> L-Cysteine + H2O (R00891, EC 4.2.1.22). Catalysed by cystathionine beta-synthase: T8K17_09620.
- L-Serine <=> L-Cystathionine. L-Serine + L-Homocysteine <=> L-Cystathionine + H2O (R01290, EC 4.2.1.22). Catalysed by cystathionine beta-synthase: T8K17_09620.
- L-Cystathionine <=> L-Cysteine. L-Cystathionine + H2O <=> L-Cysteine + Ammonia + 2-Oxobutanoate (R01001, EC 4.4.1.1). Catalysed by cystathionine gamma-lyase: T8K17_09625.
- L-Cystathionine <=> L-Homocysteine. L-Cystathionine + H2O <=> L-Homocysteine + Ammonia + Pyruvate (R01286, EC 4.4.1.13). Catalysed by cysteine-S-conjugate beta-lyase: metC (T8K17_07365), metC (T8K17_17725); cysteine-S-conjugate beta-lyase: T8K17_09800.
- L-Homocysteine <=> L-Methionine. 5-Methyltetrahydrofolate + L-Homocysteine <=> Tetrahydrofolate + L-Methionine (R00946, EC 2.1.1.13). Catalysed by 5-methyltetrahydrofolate--homocysteine methyltransferase: bmt (T8K17_09455), T8K17_10775, metH (T8K17_10815).
- 2-(2'-Methylthio)ethylmalic acid <=> 3-(2'-Methylthio)ethylmalic acid (R08620, EC 4.2.1.170). Catalysed by 3-isopropylmalate/(R)-2-methylmalate dehydratase large subunit: leuC.
- 2-Oxo-5-methylthiopentanoic acid <=> Homomethionine. 2-Oxo-5-methylthiopentanoic acid + L-Amino acid <=> Homomethionine + 2-Oxo acid (R08622, EC 2.6.1.-). Catalysed by branched-chain amino acid aminotransferase: T8K17_10205, T8K17_12945, T8K17_13445, T8K17_17655.
- L-Homocysteine <=> L-Methionine. 5-Methyltetrahydropteroyltri-L-glutamate + L-Homocysteine <=> Tetrahydropteroyltri-L-glutamate + L-Methionine (R04405, EC 2.1.1.14). Catalysed by 5-methyltetrahydropteroyltriglutamate--homocysteine methyltransferase: T8K17_00755.
- D-Glycerate <=> 2-Phospho-D-glycerate. D-Glycerate + ATP <=> 2-Phospho-D-glycerate + ADP (R08572, EC 2.7.1.165). Catalysed by glycerate 2-kinase: T8K17_10000.
- 2-Phospho-D-glycerate <=> Phosphoenolpyruvate. 2-Phospho-D-glycerate <=> Phosphoenolpyruvate + H2O (R00658, EC 4.2.1.11). Catalysed by enolase 1/2/3: eno (T8K17_18635), eno (T8K17_20610).
- 2-Phospho-D-glycerate <=> 3-Phospho-D-glycerate (R01518, EC 5.4.2.12). Catalysed by 2,3-bisphosphoglycerate-independent phosphoglycerate mutase: gpmI (T8K17_02600).
- Ammonia <=> L-Glutamine. L-Glutamine + H2O <=> L-Glutamate + Ammonia (R00256, EC 3.5.1.2, 6.3.5.5). Catalysed by carbamoyl-phosphate synthase large subunit: carB; carbamoyl-phosphate synthase small subunit: carA; phosphoribosylformylglycinamidine synthase subunit PurQ / glutaminase: purQ (T8K17_14290).
- L-Proline <=> (S)-1-Pyrroline-5-carboxylate. L-Proline + NAD+ <=> (S)-1-Pyrroline-5-carboxylate + NADH + H+ (R01248, EC 1.5.1.2). Catalysed by pyrroline-5-carboxylate reductase: proC (T8K17_10420).
- L-Proline <=> (S)-1-Pyrroline-5-carboxylate. L-Proline + NADP+ <=> (S)-1-Pyrroline-5-carboxylate + NADPH + H+ (R01251, EC 1.5.1.2). Catalysed by pyrroline-5-carboxylate reductase: proC.
- L-Proline <=> (S)-1-Pyrroline-5-carboxylate. L-Proline + Quinone <=> (S)-1-Pyrroline-5-carboxylate + Hydroquinone (R01253, EC 1.5.5.2). Catalysed by RHH-type transcriptional regulator, proline utilization regulon repressor / proline dehydrogenase / delta 1-pyrroline-5-carboxylate dehydrogenase: putA (T8K17_20525).
- ATP + Glycerol <=> ADP + sn-Glycerol 3-phosphate (R00847, EC 2.7.1.30). Catalysed by glycerol kinase: glpK (T8K17_17000).
- Links D-Glyceraldehyde and D-Glycerate. D-Glyceraldehyde + NAD+ + H2O <=> D-Glycerate + NADH + H+ (R01752, EC 1.2.1.3). Catalysed by aldehyde dehydrogenase (NAD+): T8K17_07250, T8K17_17595.
- CDP-diacylglycerol <=> Phosphatidylserine. CDP-diacylglycerol + L-Serine <=> CMP + Phosphatidylserine (R01800, EC 2.7.8.8). Catalysed by CDP-diacylglycerol---serine O-phosphatidyltransferase: T8K17_19685.
- Phosphatidylserine <=> Phosphatidylethanolamine. Phosphatidylserine <=> Phosphatidylethanolamine + CO2 (R02055, EC 4.1.1.65). Catalysed by phosphatidylserine decarboxylase: T8K17_19690.
- Phosphatidylethanolamine <=> Phosphatidate. Phosphatidylethanolamine + H2O <=> Ethanolamine + Phosphatidate (R02051, EC 3.1.4.4). Catalysed by phospholipase D1/2: T8K17_16135.
- Phosphatidate <=> CDP-diacylglycerol. CTP + Phosphatidate <=> Diphosphate + CDP-diacylglycerol (R01799, EC 2.7.7.41). Catalysed by phosphatidate cytidylyltransferase: T8K17_16555.
- Phosphatidylcholine <=> Phosphatidate. Phosphatidylcholine + H2O <=> Phosphatidate + Choline (R01310, EC 3.1.4.4). Catalysed by phospholipase D1/2: T8K17_16135.
- Phosphatidate <=> 1-Acyl-sn-glycerol 3-phosphate. Phosphatidate + CoA <=> 1-Acyl-sn-glycerol 3-phosphate + Acyl-CoA (R02241, EC 2.3.1.51). Catalysed by 1-acyl-sn-glycerol-3-phosphate acyltransferase: T8K17_12855, T8K17_22300.
- ADP <=> ATP. ATP + NDP <=> ADP + Nucleoside triphosphate (R00331, EC 2.7.4.6). Catalysed by nucleoside-diphosphate kinase: ndk (T8K17_20515).
- L-Glutamate 5-semialdehyde <=> L-Glutamyl 5-phosphate. L-Glutamate 5-semialdehyde + Orthophosphate + NADP+ <=> L-Glutamyl 5-phosphate + NADPH + H+ (R03313, EC 1.2.1.41). Catalysed by glutamate-5-semialdehyde dehydrogenase: T8K17_02575.

This pathway is Biosynthesis of secondary metabolites - Thalassobaculum sp. OXR-137.
KEGG pathway thar01110
